One subsystem of AGORA2 Escherichia coli 2726800, a genome-scale metabolic model of Escherichia coli 2726800, version 2.01: 35 reactions and 42 genes.

reaction | equation | compartment | EC | gene rule | PMID
2-Aryl-2-methylmalonate carboxy-lyase | 2-Aryl-2-methylmalonate + H+ <=> 2-Arylpropionate + CO2 | cytosol | - | WP_001283499.1 or EC2726800_RS15080 | -
alcophosphamide:NAD+ oxidoreductase | Aldophosphamide + H+ + NADH <=> Alcophosphamide + NAD+ | cytosol | - | EC2726800_RS08250 or EC2726800_RS28885 or WP_000737352.1 or WP_032246073.1 or EC2726800_RS09805 or EC2726800_RS22095 or EC2726800_RS25730 or EC2726800_RS02635 or EC2726800_RS23685 | -
2-carboxybenzaldehyde dehydrogenase | H2O + NAD+ + o-Formylbenzoic acid <=> 2 H+ + NADH + Phthalate | cytosol | - | EC2726800_RS21130 or WP_001289162.1 or WP_001508008.1 | -
Cyclohexylamine:oxygen oxidoreductase (deaminating) | Cyclohexylamine + H2O + O2 => Cyclohexanone + Hydrogen peroxide + Ammonium | cytosol | - | WP_024169087.1 or EC2726800_RS16150 | -
(1-Hydroxycyclohexan-1-yl)acetyl-CoA cyclohexanone-lyase | (1-Hydroxycyclohexan-1-yl)acetyl-CoA <=> Acetyl-CoA + Cyclohexanone + H+ | cytosol | - | EC2726800_RS02765 or WP_001013499.1 | -
cis-3-Chloro-2-propene-1-ol:NAD+ oxidoreductase | cis-3-Chloro-2-propene-1-ol + NAD+ <=> cis-3-Chloroallyl aldehyde + H+ + NADH | cytosol | - | EC2726800_RS08250 or WP_000737352.1 or EC2726800_RS28885 or EC2726800_RS22095 or EC2726800_RS09805 or WP_032246073.1 or EC2726800_RS02635 or EC2726800_RS23685 or EC2726800_RS25730 | -
Cephalosporin-C acetylhdrolase | Cephalosporin C + H2O <=> Acetate + Deacetylcephalosporin C + H+ | cytosol | - | WP_071704051.1 or WP_001296987.1 | -
Malonyl-CoA:3,4-dichloroaniline N-malonyltransferase | 3,4-Dichloroaniline + Malonyl-CoA <=> N-(3,4-Dichlorophenyl)-malonamate + CoA | cytosol | - | EC2726800_RS09730 or WP_001507371.1 | -
Dichloromethane chloride-lyase (chloride-hydrolysing) | Dichloromethane + H2O <=> 2 Hydrochloric Acid + formaldehyde | cytosol | - | WP_000281681.1 or EC2726800_RS19255 or EC2726800_RS23295 | -
formaldehyde:NAD+ oxidoreductase (mycothiol-formylating) | formaldehyde + Mycothiol + NAD+ <=> H+ + NADH + S-Formylmycothiol | cytosol | - | WP_001289162.1 or EC2726800_RS21130 or WP_001508008.1 | -
5,6-dihydro-5-fluorouracil amidohydrolase | 5,6-Dihydro-5-fluorouracil + H2O <=> alpha-Fluoro-beta-ureidopropionic acid + H+ | cytosol | - | EC2726800_RS25160 | -
5-deoxy-5-fluorocytidine aminohydrolase | 5-Deoxy-5-fluorocytidine + H2O + H+ <=> 5-Deoxy-5-fluorouridine + Ammonium | cytosol | - | EC2726800_RS03645 | -
N-Formimino-L-aspartate iminohydrolase | H2O + N-Formimino-L-aspartate <=> N-Formyl-L-aspartate + Ammonium | cytosol | - | EC2726800_RS03580 | -
ATP:5-fluorodeoxyuridine 5-phosphotransferase | 5-Fluorodeoxyuridine + ATP <=> 5-Fluorodeoxyuridine monophosphate + ADP | cytosol | - | WP_001173673.1 | -
ATP:5-fluorouridine 5-phosphotransferase | 5-Fluorouridine + ATP <=> 5-Fluorouridine monophosphate + ADP | cytosol | - | WP_000808376.1 or EC2726800_RS17805 | -
5-fluorouridine monophosphate:diphosphate phospho-alpha-D-ribosyl-transferase | 5-Fluorouracil + H+ + 5-Phospho-alpha-D-ribose 1-diphosphate <=> 5-Fluorouridine monophosphate + Diphosphate | cytosol | - | EC2726800_RS14575 or WP_000334218.1 | -
ATP:guanidinoethyyl-methyl-phosphate phosphotransferase | ATP + Guanidinoethyl methyl phosphate <=> ADP + H+ + N-Phosphoguanidinoethyl methyl phosphate | cytosol | - | EC2726800_RS15755 or WP_000529576.1 | -
4-Hydroxybenzoylformate carboxy-lyase | 4-Hydroxybenzoylformate + H+ <=> 4-Hydroxybenzaldehyde (iJN746) + CO2 | cytosol | - | EC2726800_RS11925 | -
Trichloroethanol:NAD+ Oxidoreductase | Chloral Hydrate + H+ + NADH => Trichloroethanol + H2O + NAD+ | cytosol | 1.1.1.1 | EC2726800_RS25730 or EC2726800_RS23685 or EC2726800_RS02635 or WP_032246073.1 or EC2726800_RS09805 or EC2726800_RS22095 or EC2726800_RS28885 or WP_000737352.1 or EC2726800_RS08250 | -
4-Hydroxymethylsalicylaldehyde: NAD+ Oxidoreductase | 2-Hydroxy-4-hydroxymethyl-benzaldehyde + H2O + NAD+ <=> 4-Hydroxymethylsalicylate + 2 H+ + NADH | cytosol | - | WP_001289162.1 or EC2726800_RS21130 or WP_001508008.1 | -
1-Hydroxy-2-naphthaldehyde: NAD+ Oxidoreductase | 1-Hydroxy-2-naphthaldehyde + H2O + NAD+ <=> 1-Hydroxy-2-naphthoate + 2 H+ + NADH | cytosol | - | WP_001508008.1 or EC2726800_RS21130 or WP_001289162.1 | -
2-hydroxy-6-oxocyclohexane-1-carbonyl-CoA hydrolase (decyclizing) | 6-Oxo-2-hydroxycyclohexane-1-carboxyl-CoA + H2O <=> 3-Hydroxypimelyl-CoA + H+ | cytosol | - | EC2726800_RS13755 or EC2726800_RS02780 | -
4-hydroxy-5-phenyltetrahydro-1,3-oxazin-2-one:NAD+ oxidoreductase | 4-Hydroxy-5-phenyltetrahydro-1,3-oxazin-2-one + NAD+ <=> 5-Phenyl-1,3-oxazinane-2,4-dione + H+ + NADH | cytosol | - | EC2726800_RS08250 or WP_000737352.1 or EC2726800_RS28885 or EC2726800_RS22095 or EC2726800_RS09805 or WP_032246073.1 or EC2726800_RS23685 or EC2726800_RS02635 or EC2726800_RS25730 | -
3-Isopropylbut-3-enoyl-CoA thioesterase | 3-Isopropylbut-3-enoyl-CoA + H2O <=> 3-Isopropylbut-3-enoic acid + CoA + 2 H+ | cytosol | - | EC2726800_RS02780 or EC2726800_RS13755 | -
2-Ketocyclohexane-1-carboxyl-CoA Hydrolase | 2-Oxocyclohexane-1-carbonyl-CoA + H2O <=> 2 H+ + Pimeloyl-CoA | cytosol | - | EC2726800_RS13755 or EC2726800_RS02780 | -
ATP:5-methyldeoxycytidine-5-phosphate phosphotransferase | ATP + Deoxy-5-methylcytidylate <=> 5-Methyldeoxycytidine diphosphate + ADP | cytosol | - | WP_000224573.1 | -
3-Methylsalicylaldehyde: NAD+ Oxidoreductase | H2O + 2-Hydroxy-3-methylbenzaldehyde + NAD+ <=> 3-Methylsalicylate + 2 H+ + NADH | cytosol | - | WP_001508008.1 or EC2726800_RS21130 or WP_001289162.1 | -
1-Naphthaldehyde: NAD+ Oxidoreductase | 1-Naphthaldehyde + H2O + NAD+ <=> alpha-Naphthoic acid + 2 H+ + NADH | cytosol | - | EC2726800_RS21130 or WP_001289162.1 or WP_001508008.1 | -
2-Naphthaldehyde: NAD+ Oxidoreductase | 2-Naphthaldehyde + H2O + NAD+ <=> beta-Naphthoic acid + 2 H+ + NADH | cytosol | - | WP_001508008.1 or EC2726800_RS21130 or WP_001289162.1 | -
Penicillin hydrolase | H2O + Penicillin <=> H+ + Penicilloic acid | cytosol | - | EC2726800_RS25160 | -
Penicillin G Hydrolase | H2O + Penicillin G => Benzylpenicilloic acid + H+ | cytosol | - | EC2726800_RS25160 | -
2-phenyl-1,3-propanediol monocarbamate:NAD+ oxidoreductase | 2-Phenyl-1,3-propanediol monocarbamate + NAD+ <=> 3-Carbamoyl-2-phenylpropionaldehyde + H+ + NADH | cytosol | - | EC2726800_RS28885 or WP_000737352.1 or EC2726800_RS08250 or EC2726800_RS25730 or EC2726800_RS23685 or EC2726800_RS02635 or WP_032246073.1 or EC2726800_RS09805 or EC2726800_RS22095 | -
trans-3-Chloro-2-propene-1-ol:NAD+ oxidoreductase | NAD+ + trans-3-Chloro-2-propene-1-ol <=> H+ + NADH + trans-3-Chloroallyl aldehyde | cytosol | - | WP_032246073.1 or EC2726800_RS09805 or EC2726800_RS22095 or EC2726800_RS25730 or EC2726800_RS23685 or EC2726800_RS02635 or EC2726800_RS08250 or EC2726800_RS28885 or WP_000737352.1 | -
6-thioinosine 5-monophosphate:NAD+ oxidoreductase | 6-Thioinosine 5-monophosphate + H2O + NAD+ <=> 6-Thioxanthine 5-monophosphate + H+ + NADH | cytosol | - | WP_001299507.1 | -
ATP:viomycin O-phosphotransferase | ATP + Viomycin <=> ADP + H+ + O-Phosphoviomycin | cytosol | - | WP_000002907.1 or EC2726800_RS24595 | -

Genes: WP_001283499.1, EC2726800_RS15080, EC2726800_RS08250, EC2726800_RS28885, WP_000737352.1, WP_032246073.1, EC2726800_RS09805, EC2726800_RS22095, EC2726800_RS25730, EC2726800_RS02635, EC2726800_RS23685, EC2726800_RS21130, WP_001289162.1, WP_001508008.1, WP_024169087.1, EC2726800_RS16150, WP_071704051.1, WP_001296987.1, EC2726800_RS09730, WP_001507371.1, WP_000281681.1, EC2726800_RS19255, EC2726800_RS23295, EC2726800_RS25160, EC2726800_RS03645, EC2726800_RS03580, WP_001173673.1, WP_000808376.1, EC2726800_RS17805, EC2726800_RS14575, WP_000334218.1, EC2726800_RS15755, WP_000529576.1, EC2726800_RS11925, EC2726800_RS02765, WP_001013499.1, EC2726800_RS13755, EC2726800_RS02780, WP_000224573.1, WP_001299507.1, WP_000002907.1, EC2726800_RS24595

Subsystem: Xenobiotics metabolism